One subsystem of iML1515-ROS (RamanLab/minRerouting), a genome-scale metabolic model of Escherichia coli str. K-12 substr. MG1655: 23 reactions and 36 genes.
The model file names no subsystems; reactions are grouped by the subsystem or pathway that their identifiers have in BiGG, VMH, KEGG or MetaCyc, so a group may be only a fragment of its pathway.

reaction | equation | compartment | EC | gene rule | PMID
Enolase | D-Glycerate 2-phosphate <=> H2O + Phosphoenolpyruvate | cytosol | 4.2.1.11 | eno | -
Pyruvate kinase | ADP + H+ + Phosphoenolpyruvate => ATP + Pyruvate | cytosol | 2.7.1.40 | pykA or pykF | -
Pyruvate dehydrogenase | 1.00072 CoA + 0.000549653 H+ + NAD+ + 0.000804815 O2 + 1.00072 Pyruvate => 1.00072 Acetyl-CoA + 1.00072 CO2 + 0.000634707 Hydrogen peroxide + NADH + 0.000170108 Superoxide anion | cytosol | 1.2.1, 1.2.1.51, 1.2.4.1 | aceF and lpd and aceE | -
Phosphoenolpyruvate synthase | ATP + H2O + Pyruvate => AMP + 2 H+ + Phosphoenolpyruvate + Phosphate | cytosol | 2.7.9.2 | ppsA | - Closed in the default model.
Glucose-1-phosphatase | D-Glucose 1-phosphate + H2O => D-Glucose + Phosphate | periplasm | 3.1.3.10 | agp or phoA | -
Phosphoglycerate mutase | D-Glycerate 2-phosphate <=> 3-Phospho-D-glycerate | cytosol | 5.4.2.1, 5.4.2.11, 5.4.2.12 | gpmA or gpmM | -
Phosphoglycerate kinase | 3-Phospho-D-glycerate + ATP <=> 3-Phospho-D-glyceroyl phosphate + ADP | cytosol | 2.7.2.3 | pgk | -
Glyceraldehyde-3-phosphate dehydrogenase | Glyceraldehyde 3-phosphate + NAD+ + Phosphate <=> 3-Phospho-D-glyceroyl phosphate + H+ + NADH | cytosol | 1.2.1.12, 1.2.1.59 | gapA | -
Fructose 6-phosphate aldolase | D-Fructose 6-phosphate <=> Dihydroxyacetone + Glyceraldehyde 3-phosphate | cytosol | 4.1.2 | fsaA or fsaB | -
Fructose-bisphosphate aldolase | D-Fructose 1,6-bisphosphate <=> Dihydroxyacetone phosphate + Glyceraldehyde 3-phosphate | cytosol | 4.1.2.13 | fbaA or fbaB | -
Triose-phosphate isomerase | Dihydroxyacetone phosphate <=> Glyceraldehyde 3-phosphate | cytosol | 5.3.1.1 | tpiA | -
Fructose-bisphosphatase | D-Fructose 1,6-bisphosphate + H2O => D-Fructose 6-phosphate + Phosphate | cytosol | 3.1.3.11 | fbp or glpX or yggF or yidA | -
Phosphofructokinase | ATP + D-Fructose 6-phosphate => ADP + D-Fructose 1,6-bisphosphate + H+ | cytosol | 2.7.1.11 | pfkA or pfkB | -
Glucose-6-phosphate isomerase | D-Glucose 6-phosphate <=> D-Fructose 6-phosphate | cytosol | 5.3.1.9 | pgi | -
Glucose-1-phosphatase | D-Glucose 1-phosphate + H2O => D-Glucose + Phosphate | cytosol | 3.1.3.10 | hxpA or yihX or yidA | -
Hexokinase (D-glucose:ATP) | ATP + D-Glucose => ADP + D-Glucose 6-phosphate + H+ | cytosol | 2.7.1.1, 2.7.1.2 | glk | -
Glucose-6-phosphate phosphatase | D-Glucose 6-phosphate + H2O => D-Glucose + Phosphate | cytosol | 3.1.3.58, 3.1.3.9 | ybiV or yigL or hxpA | -
1,4-alpha-glucan branching enzyme (glycogen -> bglycogen) | Glycogen => Branching glycogen | cytosol | 2.4.1.18 | glgB | -
Glycogen phosphorylase | Branching glycogen + Phosphate => D-Glucose 1-phosphate | cytosol | 2.4.1.1 | malP or glgP | - Closed in the default model.
Glucose-1-phosphate adenylyltransferase | ATP + D-Glucose 1-phosphate + H+ => ADPglucose + Diphosphate | cytosol | 2.7.7.27 | glgC | -
Glycogen synthase (ADPGlc) | ADPglucose => ADP + Glycogen + H+ | cytosol | 2.4.1.21 | glgA | -
Glycogen phosphorylase | Glycogen + Phosphate => D-Glucose 1-phosphate | cytosol | - | glgP or malP | - Closed in the default model.
Glycogen debranching enzyme (bglycogen -> glycogen) | Branching glycogen => Glycogen | cytosol | 2.4.1.18 | glgX | -

Subsystem: Glycolysis / Gluconeogenesis